Glycine, serine and threonine metabolism in Arabidopsis thaliana
Subsystem of AraGEM (desmondlun/MOST), a genome-scale metabolic model of Arabidopsis thaliana. It holds 30 reactions and 40 genes.

reaction | equation | compartment | EC | gene rule | PMID
alanine--glyoxylate aminotransferase, putative / beta-alanine-pyruvate aminotransferase, putative / AGT, putative | L-Alanine_c + Glyoxylate <=> Pyruvate_c + Glycine_c | cytosol | 2.6.1.44 | AGT2 [AT4G39660] | -
glycine hydroxymethyltransferase, putative / serine hydroxymethyltransferase, putative / serine/threonine aldolase, putative | 5,10-Methylenetetrahydrofolate + Glycine_c + H2O_c <=> Tetrahydrofolate + L-Serine_c | cytosol | 2.1.2.1 | SHM6 [AT1G22020] or SHM7 [AT1G36370] or EDA36 [AT4G13890] or SHM4 [AT4G13930] or SHM3 [AT4G32520] or SHM1 [AT4G37930] | - Closed in the default model.
seryl-tRNA synthetase, putative / serine--tRNA ligase, putative | ATP_c + L-Serine_c + tRNA(Ser)_c => AMP_c + Pyrophosphate_c + L-Seryl-tRNA(Ser)_c | cytosol | 6.1.1.11 | AT5G27470 | -
cystathionine beta-synthase | L-Serine_c + L-Homocysteine => L-Cystathionine + H2O_c | cytosol | 4.2.1.22 | - | -
sarcosine oxidase family protein | Sarcosine + H2O_c + Oxygen_c => Glycine_c + Formaldehyde + H2O2 | cytosol | 1.5.3.1 | AT2G24580 | -
tRNA synthetase class II (G, H, P and S) family protein | ATP_c + Glycine_c + tRNA(Gly)_c => AMP_c + Pyrophosphate_c + Glycyl-tRNA(Gly)_c | cytosol | 6.1.1.14 | AT1G29870 or AT1G29880 | -
threonine synthase, putative | O-Phospho-L-homoserine + H2O_c => L-Threonine + Orthophosphate_c | cytosol | 4.2.3.1 | AT1G72810 or MTO2 [AT4G29840] | -
threonine ammonia-lyase / threonine dehydratase / threonine deaminase (OMR1) | L-Threonine => 2-Oxobutanoate + NH3_c | cytosol | 4.3.1.19 | OMR1 [AT3G10050] | -
L-Cystathionine Lysteine-lyase (deaminating) | L-Cysteine + NH3_c + 2-Oxobutanoate => L-Cystathionine + H2O_c | cytosol | 4.4.1.1 | - | -
copper amine oxidase, putative | Aminoacetone + H2O_c + Oxygen_c => Methylglyoxal + NH3_c + H2O2 | cytosol | 1.4.3.21, 1.4.3.4 | AT2G42490 or AT3G43670 or AO1 [AT4G14940] | -
aminomethyltransferase, putative | Tetrahydrofolate + S-Aminomethyldihydrolipoylprotein <=> 5,10-Methylenetetrahydrofolate + NH3_c + Dihydrolipoylprotein | cytosol | 2.1.2.10 | AT1G11860 | -
dihydrolipoamide dehydrogenase 1, mitochondrial / lipoamide dehydrogenase 1 (MTLPD1) | Dihydrolipoylprotein + NAD+ => Lipoylprotein + NADH + H+_c | cytosol | 1.8.1.4 | mtLPD1 [AT1G48030] or LPD1 [AT3G16950] or mtLPD2 [AT3G17240] or AT4G16155 | -
D-3-phosphoglycerate dehydrogenase, putative / 3-PGDH, putative | 3-Phospho-D-glycerate_c + NAD+ <=> 3-Phosphonooxypyruvate + NADH + H+_c | cytosol | 1.1.1.95 | PGDH [AT1G17745] or AT3G19480 or EDA9 [AT4G34200] | -
phosphoserine aminotransferase, putative | O-Phospho-L-serine + 2-Oxoglutarate_c <=> 3-Phosphonooxypyruvate + L-Glutamate_c | cytosol | 2.6.1.52 | AT2G17630 or PSAT [AT4G35630] | -
bifunctional aspartate kinase/homoserine dehydrogenase / AK-HSDH | L-Homoserine + NAD+ <=> L-Aspartate 4-semialdehyde + NADH + H+_c | cytosol | 1.1.1.3 | AK-HSDH I [AT1G31230] or AK-HSDH II [AT4G19710] | -
semialdehyde dehydrogenase family protein | L-Aspartate 4-semialdehyde + Orthophosphate_c + NADP+ <=> 4-Phospho-L-aspartate + NADPH + H+_c | cytosol | 1.2.1.11 | AT1G14810 | -
bifunctional aspartate kinase/homoserine dehydrogenase / AK-HSDH | ATP_c + L-Aspartate_c <=> ADP_c + 4-Phospho-L-aspartate | cytosol | 1.1.1.3 | AK-HSDH I [AT1G31230] or AK-HSDH II [AT4G19710] | -
ATP:choline phosphotransferase | ATP_c + Choline <=> ADP_c + Choline phosphate | cytosol | 2.7.1.32 | - | -
choline monooxygenase, putative (CMO-like) | Choline + Oxygen_c + 2 Reduced ferredoxin + 2 H+_c => Betaine aldehyde + 2 H2O_c + 2 Oxidized ferredoxin | cytosol | 1.14.15.7 | AT4G29890 | -
betaine-aldehyde dehydrogenase, putative | Betaine aldehyde + NAD+ + H2O_c => Betaine + NADH + H+_c | cytosol | 1.2.1.8 | ALDH10A8 [AT1G74920] or ALDH10A9 [AT3G48170] | -
betaine-aldehyde dehydrogenase, putative | Betaine aldehyde + NADP+ + H2O_c => Betaine + NADPH | cytosol | 1.2.1.8 | ALDH10A8 [AT1G74920] or ALDH10A9 [AT3G48170] | -
phosphoserine phosphatase | O-Phospho-L-serine + H2O_c => L-Serine_c + Orthophosphate_c | cytosol | 3.1.3.3 | PSP [AT1G18640] | -
threonyl-tRNA synthetase | ATP_c + L-Threonine + tRNA(Thr)_c => AMP_c + Pyrophosphate_c + L-Threonyl-tRNA(Thr)_c | cytosol | 6.1.1.3 | AT5G26830 | -
serine-glyoxylate aminotransferase-related | L-Serine_x + Glyoxylate => Hydroxypyruvate + Glycine_x | peroxisome | 2.6.1.45 | AGT [AT2G13360] | -
hydroxypyruvate reductase | D-Glycerate_x + NAD+_x <=> Hydroxypyruvate + NADH_x + H+_x | peroxisome | 1.1.1.26, 1.1.1.81 | - | -
glycine hydroxymethyltransferase, putative / serine hydroxymethyltransferase, putative / serine/threonine aldolase, putative | 5,10-Methylenetetrahydrofolate + Glycine_m + H2O_m <=> Tetrahydrofolate + L-Serine_m | mitochondrion | 2.1.2.1 | SHM6 [AT1G22020] or SHM7 [AT1G36370] or EDA36 [AT4G13890] or SHM4 [AT4G13930] or SHM3 [AT4G32520] or SHM1 [AT4G37930] | -
homoserine kinase (HSK) | ATP_c + L-Homoserine => ADP_c + O-Phospho-L-homoserine | cytosol | 2.7.1.39 | HSK [AT2G17265] | -
phosphatidylserine decarboxylase | Phosphatidylserine => Phosphatidylethanolamine + CO2_c | cytosol | 4.1.1.65 | PSD1 [AT4G16700] | -
glycine dehydrogenase [decarboxylating], putative / glycine decarboxylase, putative / glycine cleavage system P-protein, putative | Glycine_m + Lipoylprotein => S-Aminomethyldihydrolipoylprotein + CO2_m | mitochondrion | 1.4.4.2 | GLDP2 [AT2G26080] or GLDP1 [AT4G33010] | -
glycerate kinase | ATP_p + D-Glycerate_p <=> ADP_p + 3-Phospho-D-glycerate_p | plastid | 2.7.1.31 | - | -

Genes: AGT2, AK-HSDH I, AK-HSDH II, AGT, AT2G24580, SHM6, SHM7, EDA36, SHM4, SHM3, SHM1, OMR1, AT1G72810, MTO2, PGDH, AT3G19480, EDA9, HSK, PSD1, AT1G14810, AT2G42490, AT3G43670, AO1, ALDH10A8, ALDH10A9, GLDP2, GLDP1, AT1G29870, AT1G29880, AT5G27470, AT5G26830, mtLPD1, LPD1, mtLPD2, AT4G16155, AT1G11860, AT2G17630, PSAT, PSP, AT4G29890